One subsystem of C_beijerinckii_791 (DriesClose/Validation-PaRMMoSaHN), a genome-scale metabolic model of an organism or community that the file does not name: 4 reactions and 4 genes.

1. L-Glutamate:ammonia ligase (ADP-forming), EC 6.3.1.2
   NH3 + ATP + L-Glutamate => Phosphate + H+ + ADP + L-Glutamine  (cytosol)
   Genes: HFBJIN_21395

2. L-Aspartate ammonia-lyase, EC 4.3.1.1
   L-Aspartate => NH3 + Fumarate  (cytosol)
   Genes: HFBJIN_12180 or HFBJIN_16740 or HFBJIN_16900

3. glutamine synthetase, putative, EC 6.3.1.2
   NH3 + ATP + Undecaprenyl-diphospho-N-acetylmuramoyl-(N-acetylglucosamine)-L-alanyl-D-glutamyl-L-lysyl-D-alanyl-D-alanine => Phosphate + H+ + ADP + Undecaprenyl-diphospho-N-acetylmuramoyl-(N-acetylglucosamine)-L-alanyl-D-glutaminyl-L-lysyl-D-alanyl-D-alanine  (cytosol)
   Genes: HFBJIN_21395

4. glutamine synthetase, putative, EC 6.3.1.2
   NH3 + ATP + Undecaprenyl-diphospho-N-acetylmuramoyl--N-acetylglucosamine-L-ala-D-glu-meso-2-6-diaminopimeloyl-D-ala-D-ala => Phosphate + H+ + ADP + Undecaprenyl-diphospho-N-acetylmuramoyl-(N-acetylglucosamine)-L-alanyl-D-glutaminyl-meso-2,6-diaminopimeloyl-D-alanyl-D-alanine  (cytosol)
   Genes: HFBJIN_21395

Subsystem: L-aspartate degradation III (anaerobic)